Chlamydia trachomatis D/UW-3/CX SEED model (ModelSEED/ProjectNotebooks): pyrimidine conversions
Organism: Chlamydia trachomatis
15 reactions and 8 genes.

- ATP + dTMP <-> ADP + dTDP in the cytosol. ATP:dTMP phosphotransferase (EC 2.7.4.9), encoded by (peg.190) or (peg.362).
- ATP + dTDP <-> ADP + TTP in the cytosol. ATP:nucleoside-diphosphate phosphatransferase (EC 2.7.4.6), encoded by peg.513.
- H2O + UppppU -> UTP + UMP in the cytosol. P1,P4-Bis(5'-nucleosyl)-tetraphosphate nucleotidohydrolase (EC 3.6.1.17), encoded by peg.393.
- H2O + ATP + L-Glutamine + UTP -> ADP + Phosphate + L-Glutamate + CTP + 2 H+ in the cytosol. UTP:ammonia ligase(ADP-forming) (EC 6.3.4.2), encoded by peg.185.
- ATP + CDP <-> ADP + CTP in the cytosol. ATP:nucleoside-diphosphate phosphatransferase (EC 2.7.4.6), encoded by peg.513.
- H2O + CTP + H+ -> NH3 + UTP in the cytosol. CTP aminohydrolase (EC 3.5.4.13), encoded by peg.39.
- ATP + UDP <-> ADP + UTP in the cytosol. ATP:nucleoside-diphosphate phosphatransferase (EC 2.7.4.6), encoded by peg.513.
- ATP + NH3 + UTP <-> ADP + Phosphate + CTP + 2 H+ in the cytosol. UTP:ammonia ligase(ADP-forming) (EC 6.3.4.2), encoded by peg.185.
- ATP + CMP <-> ADP + CDP in the cytosol. ATP:CMP phosphotransferase (EC 2.7.4.14), encoded by peg.463.
- ATP + IDP <-> ADP + ITP in the cytosol. ATP:nucleoside-diphosphate phosphatransferase (EC 2.7.4.6), encoded by peg.513.
- NADPH + H+ + trdox <-> NADP + trdrd in the cytosol. TRDR (EC 1.8.1.9), encoded by peg.100.
- ATP + dCMP <-> ADP + dCDP in the cytosol. ATP:CMP phosphotransferase (EC 2.7.4.14), encoded by peg.463.
- ATP + dCDP <-> ADP + dCTP in the cytosol. ATP:nucleoside-diphosphate phosphatransferase (EC 2.7.4.6), encoded by peg.513.
- H2O + H+ + dCTP -> NH3 + dUTP in the cytosol. dCTP aminohydrolase (EC 3.5.4.13), encoded by peg.39.
- ATP + dUDP <-> ADP + dUTP in the cytosol. ATP:nucleoside-diphosphate phosphatransferase (EC 2.7.4.6), encoded by peg.513.

Genes: peg.190, peg.362, peg.393, peg.463, peg.513, peg.185, peg.100, peg.39